Organism: Mus musculus
Category: Metabolic
Propagated by homology from PW020472

## Reactions and transport
1. NADH + Dihydroxyacetone phosphate + Hydrogen Ion => NAD + Glycerol 3-phosphate; catalysed by Glycerol-3-phosphate dehydrogenase [NAD(+)], cytoplasmic (Gpd1)
2. Docosanoyl-CoA + Glycerol 3-phosphate => Coenzyme A + LPA(22:0/0:0); catalysed by Glycerol-3-phosphate acyltransferase 1, mitochondrial (Gpam)
3. Transport: LPA(22:0/0:0) [Mitochondrial Outer Membrane] => LPA(22:0/0:0) [Endoplasmic Reticulum Membrane]
4. Docosanoyl-CoA + LPA(22:0/0:0) => Coenzyme A + PA(22:0/22:0); catalysed by 1-acyl-sn-glycerol-3-phosphate acyltransferase beta (Agpat2)
5. PA(22:0/22:0) + Water => DG(22:0/22:0/0:0) + Phosphate; catalysed by Phosphatidate phosphatase LPIN1 (Lpin1)
6. Nervonoyl-CoA + DG(22:0/22:0/0:0) => Coenzyme A + TG(22:0/22:0/24:1(15Z)); catalysed by Diacylglycerol O-acyltransferase 1 (Dgat1)

## Linked pathways
Glycolysis via Dihydroxyacetone phosphate

## Proteins
Diacylglycerol O-acyltransferase 1 (Dgat1, Q9Z2A7); Glycerol-3-phosphate acyltransferase 1, mitochondrial (Gpam, Q61586); Phosphatidate phosphatase LPIN1 (Lpin1, Q91ZP3); 1-acyl-sn-glycerol-3-phosphate acyltransferase beta (Agpat2, Q8K3K7); Glycerol-3-phosphate dehydrogenase [NAD(+)], cytoplasmic (Gpd1, P13707)

## Metabolites
Coenzyme A; DG(22:0/22:0/0:0); Dihydroxyacetone phosphate; Docosanoyl-CoA; Glycerol 3-phosphate; Hydrogen Ion; LPA(22:0/0:0); NAD; NADH; Nervonoyl-CoA; PA(22:0/22:0); Phosphate; TG(22:0/22:0/24:1(15Z)); Water

## Description
A triglyceride (TG, triacylglycerol, TAG, or triacylglyceride) is an ester derived from glycerol and three fatty acids. Triglycerides are the main constituents of body fat in humans and other animals, as well as vegetable fat. They are also present in the blood to enable the bidirectional transference of adipose fat and blood glucose from the liver, and are a major component of human skin oils (Wikipedia). De novo biosynthesis of triglycerides is also known as the phosphatidic acid pathway, and it is mainly associated with the liver and adipose tissue. All membrane-localized enzymes are coloured dark green in the image. First, dihydroxyacetone phosphate (or glycerone phosphate) from glycolysis is used by the cytosolic enzyme glycerol-3-phosphate dehydrogenase [NAD(+)] to synthesize sn-glycerol 3-phosphate. Second, the mitochondrial outer membrane enzyme glycerol-3-phosphate acyltransferase esterifies an acyl-group to the sn-1 position of sn-glycerol 3-phosphate to form 1-acyl-sn-glycerol 3-phosphate (lysophosphatidic acid or LPA). The next three steps are localized to the endoplasmic reticulum membrane. The enzyme 1-acyl-sn-glycerol-3-phosphate acyltransferase converts LPA into phosphatidic acid (1,2-diacyl-sn-glycerol 3-phosphate) by esterifying an acyl-group to the sn-2 position of the glycerol backbone. Next, magnesium-dependent phosphatidate phosphatase catalyzes the conversion of phosphatidic acid into diacylglycerol. Last, the enzyme diacylglycerol O-acyltransferase synthesizes triacylglycerol from diacylglycerol and a fatty acyl-CoA.

## References
PMID 8944226

Pathway: De Novo Triacylglycerol Biosynthesis TG(22:0/22:0/24:1(15Z)) (SMP0068247, PW069257)